Path2Models BMID000000141954: Chloroalkane and chloroalkene degradation
Organism: Salmonella typhimurium (strain 4/74)
3 reactions and 4 genes.
The model assigns no subsystems; reactions are grouped by the KEGG pathway of their KEGG reaction, so a group may be only a fragment of its pathway. Arrows are two-way because the pipeline did not curate directions.

1. Chloroacetic acid halidohydrolase (MNXR9912_i), EC 3.8.1.10, 3.8.1.2, 3.8.1.3, 3.8.1.9
   H(+) + glycolate + Cl(-) <-> chloroacetate + H2O  (intracellular)
   Genes: STM474_0347

2. trans-3-Chloro-2-propene-1-ol:NAD+ oxidoreductase (MNXR15972_i), EC 1.1.1.1
   H(+) + NADH(2-) + trans-3-Chloroallyl aldehyde <-> 3-chloroprop-2-en-1-ol + NAD(+)  (intracellular)
   Genes: STM474_1580 or STM474_1639 or STM474_1766

3. cis-3-chloro-2-propene-1-ol:NAD+ oxidoreductase (MNXR15973_i), EC 1.1.1.1
   H(+) + NADH(2-) + cis-3-Chloroallyl aldehyde <-> cis-3-chloroprop-2-en-1-ol + NAD(+)  (intracellular)
   Genes: STM474_1580 or STM474_1639 or STM474_1766